One subsystem of SRR9206106.asm1 (Gibbons-Lab/2021_microbiome_course_data), a genome-scale metabolic model of an organism or community that the file does not name: 5 reactions and 9 genes.
The model file names no subsystems; reactions are grouped by the subsystem or pathway that their identifiers have in BiGG, VMH, KEGG or MetaCyc, so a group may be only a fragment of its pathway.

reaction | equation | compartment | EC | gene rule | PMID
FRD5 | Fumarate + Menaquinol 6 → Menaquinone 6 + Succinate | cytosol | 1.3.99.1 | - | -
2-oxoglutarate synthase (rev) | 2-Oxoglutarate + CoA + Oxidized ferredoxin → H+ + CO2 + Reduced ferredoxin + Succinyl-CoA | cytosol | 1.2.7.3 | k141_40_97 and k141_40_98 | -
Pyruvate carboxylase | ATP + Bicarbonate + Pyruvate → ADP + H+ + Oxaloacetate + Phosphate | cytosol | 6.4.1.1 | k141_105_50 or k141_106_83 or k141_85_312 or (k141_105_50 and k141_85_313) or (k141_85_312 and k141_85_313) | -
Pyruvate dehydrogenase (dihydrolipoamide dehydrogenase) reversible | Dihydrolipoamide + NAD+ → H+ + Lipoamide + NADH | cytosol | 1.8.1.4 | k141_106_88 or k141_44_64 or k141_92_209 | -
Oxoglutarate dehydrogenase (lipoamide) | 2-Oxoglutarate + H+ + Lipoamide ⇌ CO2 + S Succinyldihydrolipoamide | cytosol | 1.2.4.2 | - | -

Genes: k141_40_97, k141_40_98, k141_105_50, k141_106_83, k141_85_312, k141_85_313, k141_106_88, k141_44_64, k141_92_209

Subsystem: TCA cycle